AGORA2 Salmonella enterica subsp enterica serovar Agona str 31 H 09: Sphingolipid metabolism
Organism: Salmonella enterica subsp enterica serovar Agona str 31 H 09
10 reactions and 7 genes.

reaction | equation | compartment | EC | gene rule | PMID
N-Acetyl-D-galactosaminyl-(N-acetylneuraminyl)-D-galactosyl-D-glucosylceramide Hydrolase | N-Acetyl-D-galactosaminyl-1,4-beta-N-acetylneuraminyl-2,3-alpha-D- galactosyl-1,4-beta-D-glucosylceramide + H2O ⇌ N-acetylneuraminate + GA2 | cytosol | - | WP_000871527.1 or SA31_RS13495 | -
(N-Acetylneuraminyl)-D-galactosyl-D-glucosylceramide hydrolase | beta-D-Galactosyl-1,4-beta-D-glucosylceramide + N-acetylneuraminate ⇌ alpha-N-acetylneuraminosyl-(2->3)-beta-D-galactosyl-(1->4)-beta-D-glucosylceramide(1-) + H2O | cytosol | - | WP_000871527.1 or SA31_RS13495 | -
Phosphatidate Phosphatase | ceramide 1-phosphate(2-) + H2O → N-acylsphingosine + phosphate | cytosol | 3.1.3.4 | WP_000830109.1 | -
Sphingomyelin Synthase (Homo Sapiens) | N-acylsphingosine + Phosphatidylcholine → diglyceride + sphingomyelin betaine | cytosol | - | WP_000458893.1 | -
Sphingomyelin Phosphodiesterase | H2O + sphingomyelin betaine → choline phosphate(1-) + N-acylsphingosine + H+ | cytosol | 3.1.4.12 | WP_000589380.1 or SA31_RS26875 | -
S-Adenosyl-L-Methionine:Phosphodimethylethanolamine N-Methyltransferase | Phosphodimethylethanolamine + S-Adenosyl-L-methionine ⇌ S-Adenosyl-L-homocysteine + choline phosphate(1-) | cytosol | 2.1.1.103 | WP_000138962.1 | -
S-Adenosyl-L-Methionine:Methylethanolamine Phosphate N-Methyltransferase | N-methylethanolaminium phosphate(1-) + S-Adenosyl-L-methionine ⇌ Phosphodimethylethanolamine + S-Adenosyl-L-homocysteine + 2 H+ | cytosol | 2.1.1.103 | WP_000138962.1 | -
Phosphatidate Phosphatase | H2O + sphingosine 1-phosphate(1-) → phosphate + sphingosine(1+) | cytosol | 3.1.3.4 | WP_000830109.1 | -
Sialidase, Cytosol (Neu2) | N-acetylneuraminosyl-D-galactosyl-N-acetyl-D-galactosaminyl-(N-acetylneuraminosyl)-D-galactosyl-D-glucosylceramide dianion + H2O → N-acetylneuraminate + ganglioside GM1 | cytosol | - | SA31_RS13495 or WP_000871527.1 | -
3-Sn-Phosphatidate Phosphohydrolase Sphingolipid Metabolism | H2O + (2S,3R)-2-azaniumyl-3-hydroxyoctadecyl phosphate → phosphate + sphinganine(1+) | cytosol | 3.1.3.4 | WP_000830109.1 | -